Pathway: Metabolic pathways - Acidimicrobium ferrooxidans (part 2 of 6)
KEGG pathway afo01100
Organism: Acidimicrobium ferrooxidans (Prokaryotes > Bacteria > Actinomycetota > Acidimicrobium)
The steps and any description are KEGG's general ones. This genome's genes are matched to them by orthology.
Only part of this genome's gene assignments is listed here.

[Ornithine biosynthesis, glutamate => ornithine (module M00028, complete in this genome)]
(4) N-Acetyl-L-glutamate 5-semialdehyde <=> N-Acetylornithine. N-Acetylornithine + 2-Oxoglutarate <=> N-Acetyl-L-glutamate 5-semialdehyde + L-Glutamate (R02283, EC 2.6.1.11). Catalysed by acetylornithine/N-succinyldiaminopimelate aminotransferase: Afer_1662.
(5) N-Acetylornithine <=> L-Ornithine. N-Acetylornithine + L-Glutamate <=> L-Ornithine + N-Acetyl-L-glutamate (R02282, EC 2.3.1.35). Catalysed by glutamate N-acetyltransferase / amino-acid N-acetyltransferase: Afer_1664.

[Guanine ribonucleotide biosynthesis, IMP => GDP,GTP (module M00050, complete in this genome)]
(1) IMP <=> Xanthosine 5'-phosphate. IMP + NAD+ + H2O <=> Xanthosine 5'-phosphate + NADH + H+ (R01130, EC 1.1.1.205). Catalysed by IMP dehydrogenase: Afer_0459.
(2) Xanthosine 5'-phosphate <=> GMP. ATP + Xanthosine 5'-phosphate + Ammonia <=> AMP + Diphosphate + GMP (R01230, EC 6.3.5.2). Catalysed by GMP synthase (glutamine-hydrolysing): Afer_0460. Alternatively: ATP + Xanthosine 5'-phosphate + L-Glutamine + H2O <=> AMP + Diphosphate + GMP + L-Glutamate (R01231, EC 6.3.5.2). Catalysed by GMP synthase (glutamine-hydrolysing): Afer_0460.
(3) GMP <=> GDP. ATP + GMP <=> ADP + GDP (R00332, EC 2.7.4.8). Catalysed by guanylate kinase: Afer_1695.
(4) GDP <=> GTP. ATP + GDP <=> ADP + GTP (R00330, EC 2.7.4.6). Catalysed by nucleoside-diphosphate kinase: Afer_0765.

[Pyrimidine ribonucleotide biosynthesis, UMP => UDP/UTP,CDP/CTP (module M00052, complete in this genome)]
(1) UMP <=> UDP. ATP + UMP <=> ADP + UDP (R00158, EC 2.7.4.22). Catalysed by uridylate kinase: Afer_0628.
(2) UDP <=> UTP. ATP + UDP <=> ADP + UTP (R00156, EC 2.7.4.6). Catalysed by nucleoside-diphosphate kinase: Afer_0765.
(3) UTP <=> CTP. ATP + UTP + Ammonia <=> ADP + Orthophosphate + CTP (R00571, EC 6.3.4.2). Catalysed by CTP synthase: Afer_1135. Alternatively: ATP + UTP + L-Glutamine + H2O <=> ADP + Orthophosphate + CTP + L-Glutamate (R00573, EC 6.3.4.2). Catalysed by CTP synthase: Afer_1135.
(4) CTP <=> CDP. ATP + CDP <=> ADP + CTP (R00570, EC 2.7.4.6). Catalysed by nucleoside-diphosphate kinase: Afer_0765.

[NAD biosynthesis, aspartate => quinolinate => NAD (module M00115, complete in this genome)]
(1) L-Aspartate <=> Iminoaspartate. L-Aspartate + Oxygen <=> Iminoaspartate + Hydrogen peroxide (R00481, EC 1.4.3.16). Catalysed by L-aspartate oxidase: Afer_0959.
(2) Iminoaspartate <=> Quinolinate. Quinolinate + 2 H2O + Orthophosphate <=> Iminoaspartate + Glycerone phosphate (R04292, EC 2.5.1.72). Catalysed by quinolinate synthase: Afer_0960.
(3) Quinolinate <=> Nicotinate D-ribonucleotide. Nicotinate D-ribonucleotide + Diphosphate + CO2 <=> Quinolinate + 5-Phospho-alpha-D-ribose 1-diphosphate (R03348, EC 2.4.2.19). Catalysed by nicotinate-nucleotide pyrophosphorylase (carboxylating): Afer_0958.
(4) Nicotinate D-ribonucleotide <=> Deamino-NAD+. ATP + Nicotinate D-ribonucleotide <=> Diphosphate + Deamino-NAD+ (R03005, EC 2.7.7.18). Catalysed by nicotinate-nucleotide adenylyltransferase: Afer_0790.
(5) Deamino-NAD+ <=> NAD+. ATP + Deamino-NAD+ + L-Glutamine + H2O <=> AMP + Diphosphate + NAD+ + L-Glutamate (R00257, EC 6.3.5.1). Catalysed by NAD+ synthase (glutamine-hydrolysing): Afer_0246.

[Coenzyme A biosynthesis, pantothenate => CoA (module M00120, complete in this genome)]
(1) Pantothenate <=> D-4'-Phosphopantothenate. ATP + Pantothenate <=> ADP + D-4'-Phosphopantothenate (R03018, EC 2.7.1.33). Catalysed by type III pantothenate kinase: Afer_1907.
(2) D-4'-Phosphopantothenate <=> (R)-4'-Phosphopantothenoyl-L-cysteine. CTP + D-4'-Phosphopantothenate + L-Cysteine <=> CMP + Diphosphate + (R)-4'-Phosphopantothenoyl-L-cysteine (R04231, EC 6.3.2.5). Catalysed by phosphopantothenoylcysteine decarboxylase / phosphopantothenate---cysteine ligase: Afer_1693.
(3) (R)-4'-Phosphopantothenoyl-L-cysteine <=> Pantetheine 4'-phosphate. (R)-4'-Phosphopantothenoyl-L-cysteine <=> Pantetheine 4'-phosphate + CO2 (R03269, EC 4.1.1.36). Catalysed by phosphopantothenoylcysteine decarboxylase / phosphopantothenate---cysteine ligase: Afer_1693.
(4) Pantetheine 4'-phosphate <=> Dephospho-CoA. ATP + Pantetheine 4'-phosphate <=> Diphosphate + Dephospho-CoA (R03035, EC 2.7.7.3). Catalysed by pantetheine-phosphate adenylyltransferase: Afer_1514.
(5) Dephospho-CoA <=> CoA. ATP + Dephospho-CoA <=> ADP + CoA (R00130, EC 2.7.1.24). Catalysed by dephospho-CoA kinase: Afer_1011.

[GABA (gamma-Aminobutyrate) shunt (module M00027, complete in this genome)]
(1) L-Glutamate <=> 4-Aminobutanoate. L-Glutamate <=> 4-Aminobutanoate + CO2 (R00261, EC 4.1.1.15). Catalysed by glutamate decarboxylase: Afer_1640.
(2) 4-Aminobutanoate <=> Succinate semialdehyde. 4-Aminobutanoate + 2-Oxoglutarate <=> Succinate semialdehyde + L-Glutamate (R01648, EC 2.6.1.19). Catalysed by 4-aminobutyrate aminotransferase: Afer_0700, Afer_0941.
(3) Succinate semialdehyde <=> Succinate. Succinate semialdehyde + NAD+ + H2O <=> Succinate + NADH + H+ (R00713, EC 1.2.1.16). Catalysed by succinate-semialdehyde dehydrogenase / glutarate-semialdehyde dehydrogenase: Afer_1202. Alternatively: Succinate semialdehyde + NADP+ + H2O <=> Succinate + NADPH + H+ (R00714, EC 1.2.1.16, 1.2.1.79). Catalysed by succinate-semialdehyde dehydrogenase / glutarate-semialdehyde dehydrogenase: Afer_1202.

[Adenine ribonucleotide biosynthesis, IMP => ADP,ATP (module M00049, complete in this genome)]
(1) IMP <=> N6-(1,2-Dicarboxyethyl)-AMP. GTP + IMP + L-Aspartate <=> GDP + Orthophosphate + N6-(1,2-Dicarboxyethyl)-AMP (R01135, EC 6.3.4.4). Catalysed by adenylosuccinate synthase: Afer_1958.
(2) N6-(1,2-Dicarboxyethyl)-AMP <=> AMP. N6-(1,2-Dicarboxyethyl)-AMP <=> Fumarate + AMP (R01083, EC 4.3.2.2). Catalysed by adenylosuccinate lyase: Afer_1956.
(3) AMP <=> ADP. ATP + AMP <=> 2 ADP (R00127, EC 2.7.4.3). Catalysed by adenylate kinase: Afer_0419.
(4) ADP <=> ATP. ATP + NDP <=> ADP + Nucleoside triphosphate (R00331, EC 2.7.4.6). Catalysed by nucleoside-diphosphate kinase: Afer_0765.

[Histidine degradation, histidine => N-formiminoglutamate => glutamate (module M00045, complete in this genome)]
(1) L-Histidine <=> Urocanate. L-Histidine <=> Urocanate + Ammonia (R01168, EC 4.3.1.3). Catalysed by histidine ammonia-lyase: Afer_0796.
(2) Urocanate <=> 4-Imidazolone-5-propanoate. 4-Imidazolone-5-propanoate <=> Urocanate + H2O (R02914, EC 4.2.1.49). Catalysed by urocanate hydratase: Afer_1414.
(3) 4-Imidazolone-5-propanoate <=> N-Formimino-L-glutamate. 4-Imidazolone-5-propanoate + H2O <=> N-Formimino-L-glutamate (R02288, EC 3.5.2.7). Catalysed by imidazolonepropionase: Afer_1415.
(4) N-Formimino-L-glutamate <=> N-Formyl-L-glutamate. Reaction R02286.
(5) N-Formyl-L-glutamate <=> L-Glutamate. Reaction R00525.
* Alternative to steps 4-5: N-Formimino-L-glutamate <=> L-Glutamate. 5-Formiminotetrahydrofolate + L-Glutamate <=> Tetrahydrofolate + N-Formimino-L-glutamate (R02287, EC 2.1.2.5). Catalysed by glutamate formiminotransferase / 5-formyltetrahydrofolate cyclo-ligase: Afer_0329.

[Glycine cleavage system (module M00621, complete in this genome)]
(1) Glycine + Lipoylprotein <=> [Protein]-S8-aminomethyldihydrolipoyllysine + CO2 (R03425, EC 1.4.4.2). Catalysed by glycine cleavage system P protein (glycine dehydrogenase) subunit 1: Afer_1119; glycine cleavage system P protein (glycine dehydrogenase) subunit 2: Afer_1118.
(2) [Protein]-S8-aminomethyldihydrolipoyllysine + Tetrahydrofolate <=> Dihydrolipoylprotein + 5,10-Methylenetetrahydrofolate + Ammonia (R04125, EC 2.1.2.10). Catalysed by glycine cleavage system T protein (aminomethyltransferase): Afer_1120.
(3) Dihydrolipoylprotein <=> Lipoylprotein. Dihydrolipoylprotein + NAD+ <=> Lipoylprotein + NADH + H+ (R03815, EC 1.8.1.4). Catalysed by dihydrolipoyl dehydrogenase: Afer_0293, Afer_0717, Afer_0826.
(4) From the substrate of step 2: Glycine + Tetrahydrofolate <=> Ammonia + 5,10-Methylenetetrahydrofolate. Glycine + Tetrahydrofolate + NAD+ <=> 5,10-Methylenetetrahydrofolate + Ammonia + CO2 + NADH + H+ (R01221, EC 1.4.1.27). Catalysed by glycine cleavage system P protein (glycine dehydrogenase) subunit 1: Afer_1119; glycine cleavage system P protein (glycine dehydrogenase) subunit 2: Afer_1118; dihydrolipoyl dehydrogenase: Afer_0293, Afer_0717, Afer_0826; glycine cleavage system T protein (aminomethyltransferase): Afer_1120; glycine cleavage system H protein: Afer_0973, Afer_0974, Afer_1055, Afer_1124.

[Leucine biosynthesis, 2-oxoisovalerate => 2-oxoisocaproate (module M00432, complete in this genome)]
(1) 3-Methyl-2-oxobutanoic acid + Acetyl-CoA <=> alpha-Isopropylmalate. alpha-Isopropylmalate + CoA <=> Acetyl-CoA + 3-Methyl-2-oxobutanoic acid + H2O (R01213, EC 2.3.3.13). Catalysed by 2-isopropylmalate synthase: Afer_1529, Afer_1538.
(2) alpha-Isopropylmalate => (2R,3S)-3-Isopropylmalate. alpha-Isopropylmalate <=> 2-Isopropylmaleate + H2O (R03968, EC 4.2.1.33). Catalysed by 3-isopropylmalate/(R)-2-methylmalate dehydratase large subunit: Afer_1534; 3-isopropylmalate/(R)-2-methylmalate dehydratase small subunit: Afer_1533. Then: (2R,3S)-3-Isopropylmalate <=> 2-Isopropylmaleate + H2O (R04001, EC 4.2.1.33). Catalysed by 3-isopropylmalate/(R)-2-methylmalate dehydratase large subunit: Afer_1534; 3-isopropylmalate/(R)-2-methylmalate dehydratase small subunit: Afer_1533.
(3) (2R,3S)-3-Isopropylmalate <=> 4-Methyl-2-oxopentanoate. (2R,3S)-3-Isopropylmalate + NAD+ <=> (2S)-2-Isopropyl-3-oxosuccinate + NADH + H+ (R04426, EC 1.1.1.85). Catalysed by 3-isopropylmalate dehydrogenase: Afer_1536. Then: 4-Methyl-2-oxopentanoate + CO2 <=> (2S)-2-Isopropyl-3-oxosuccinate (R01652). Non-enzymatic.

[dTDP-L-Rha biosynthesis, Glc-1P => dTDP-L-Rha (module M00793, complete in this genome)]
(1) D-Glucose 1-phosphate <=> dTDP-glucose. dTTP + D-Glucose 1-phosphate <=> Diphosphate + dTDP-glucose (R02328, EC 2.7.7.24). Catalysed by glucose-1-phosphate thymidylyltransferase: Afer_0733.
(2) dTDP-glucose <=> dTDP-4-oxo-6-deoxy-D-glucose. dTDP-glucose <=> dTDP-4-oxo-6-deoxy-D-glucose + H2O (R06513, EC 4.2.1.46). Catalysed by dTDP-glucose 4,6-dehydratase: Afer_0734.
(3) dTDP-4-oxo-6-deoxy-D-glucose <=> dTDP-4-dehydro-beta-L-rhamnose (R06514, EC 5.1.3.13). Catalysed by dTDP-4-dehydrorhamnose 3,5-epimerase: Afer_0540.
(4) dTDP-4-dehydro-beta-L-rhamnose <=> dTDP-L-rhamnose. dTDP-L-rhamnose + NADP+ <=> dTDP-4-dehydro-beta-L-rhamnose + NADPH + H+ (R02777, EC 1.1.1.133). Catalysed by dTDP-4-dehydrorhamnose reductase: Afer_0735.

[Proline biosynthesis, glutamate => proline (module M00015, complete in this genome)]
(1) L-Glutamate <=> L-Glutamyl 5-phosphate. ATP + L-Glutamate <=> ADP + L-Glutamyl 5-phosphate (R00239, EC 2.7.2.11). Catalysed by glutamate 5-kinase: Afer_0774.
(2) L-Glutamyl 5-phosphate <=> L-Glutamate 5-semialdehyde. L-Glutamate 5-semialdehyde + Orthophosphate + NADP+ <=> L-Glutamyl 5-phosphate + NADPH + H+ (R03313, EC 1.2.1.41). Catalysed by glutamate-5-semialdehyde dehydrogenase: Afer_0782.
(3) L-Glutamate 5-semialdehyde <=> (S)-1-Pyrroline-5-carboxylate. L-Glutamate 5-semialdehyde <=> (S)-1-Pyrroline-5-carboxylate + H2O (R03314). Non-enzymatic.
(4) (S)-1-Pyrroline-5-carboxylate <=> L-Proline. L-Proline + NADP+ <=> (S)-1-Pyrroline-5-carboxylate + NADPH + H+ (R01251, EC 1.5.1.2). Catalysed by pyrroline-5-carboxylate reductase: Afer_0357.

[Arginine biosynthesis, ornithine => arginine (module M00844, complete in this genome)]
(1) Carbamoyl phosphate + L-Ornithine <=> L-Citrulline. Carbamoyl phosphate + L-Ornithine <=> Orthophosphate + L-Citrulline (R01398, EC 2.1.3.3). Catalysed by ornithine carbamoyltransferase: Afer_1661.
(2) L-Citrulline + L-Aspartate <=> N-(L-Arginino)succinate. ATP + L-Citrulline + L-Aspartate <=> AMP + Diphosphate + N-(L-Arginino)succinate (R01954, EC 6.3.4.5). Catalysed by argininosuccinate synthase: Afer_1659.
(3) N-(L-Arginino)succinate <=> L-Arginine + Fumarate. N-(L-Arginino)succinate <=> Fumarate + L-Arginine (R01086, EC 4.3.2.1). Catalysed by argininosuccinate lyase: Afer_1658.

[GDP-Man biosynthesis, Fru-6P => GDP-Man (module M01000, complete in this genome)]
(1) D-Fructose 6-phosphate <=> D-Mannose 6-phosphate. D-Mannose 6-phosphate <=> D-Fructose 6-phosphate (R00772, EC 5.3.1.8). Catalysed by glucose/mannose-6-phosphate isomerase: Afer_1766.
(2) D-Mannose 6-phosphate <=> D-Mannose 1-phosphate (R01818, EC 5.4.2.8). Catalysed by phosphomannomutase: Afer_1768; mannose-1-phosphate guanylyltransferase / phosphomannomutase: Afer_1123.
(3) D-Mannose 1-phosphate <=> GDP-mannose. GTP + D-Mannose 1-phosphate <=> Diphosphate + GDP-mannose (R00885, EC 2.7.7.13). Catalysed by mannose-1-phosphate guanylyltransferase: Afer_0738; mannose-1-phosphate guanylyltransferase / phosphomannomutase: Afer_1123.

[GDP-D-Rha biosynthesis, GDP-Man => GDP-D-Rha (module M01018, complete in this genome)]
(1) GDP-mannose <=> GDP-4-dehydro-6-deoxy-D-mannose. GDP-mannose <=> GDP-4-dehydro-6-deoxy-D-mannose + H2O (R00888, EC 4.2.1.47). Catalysed by GDPmannose 4,6-dehydratase: Afer_0331.
(2) GDP-4-dehydro-6-deoxy-D-mannose <=> GDP-6-deoxy-D-mannose. GDP-6-deoxy-D-mannose + NAD+ <=> GDP-4-dehydro-6-deoxy-D-mannose + NADH + H+ (R03397, EC 1.1.1.281). Catalysed by GDP-4-dehydro-6-deoxy-D-mannose reductase: Afer_0745. Alternatively: GDP-6-deoxy-D-mannose + NADP+ <=> GDP-4-dehydro-6-deoxy-D-mannose + NADPH + H+ (R03399, EC 1.1.1.281). Catalysed by GDP-4-dehydro-6-deoxy-D-mannose reductase: Afer_0745.

[Cysteine biosynthesis, serine => cysteine (module M00021, complete in this genome)]
(1) L-Serine <=> O-Acetyl-L-serine. L-Serine + Acetyl-CoA <=> O-Acetyl-L-serine + CoA (R00586, EC 2.3.1.30). Catalysed by serine O-acetyltransferase: Afer_1335.
(2) O-Acetyl-L-serine + Hydrogen sulfide <=> L-Cysteine. O-Acetyl-L-serine + Hydrogen sulfide <=> L-Cysteine + Acetate (R00897, EC 2.5.1.47). Catalysed by cysteine synthase: Afer_0269, Afer_1336.

[CAM (Crassulacean acid metabolism), dark (module M00168, complete in this genome)]
(1) Phosphoenolpyruvate + CO2 <=> Oxaloacetate. Orthophosphate + Oxaloacetate <=> H2O + Phosphoenolpyruvate + CO2 (R00345, EC 4.1.1.31). Catalysed by phosphoenolpyruvate carboxylase: Afer_0101.
(2) Oxaloacetate <=> (S)-Malate. (S)-Malate + NAD+ <=> Oxaloacetate + NADH + H+ (R00342, EC 1.1.1.37). Catalysed by malate dehydrogenase: Afer_1880.

[Proline degradation, proline => glutamate (module M00970, complete in this genome)]
(1) L-Proline <=> (S)-1-Pyrroline-5-carboxylate. L-Proline + Quinone <=> (S)-1-Pyrroline-5-carboxylate + Hydroquinone (R01253, EC 1.5.5.2). Catalysed by RHH-type transcriptional regulator, proline utilization regulon repressor / proline dehydrogenase / delta 1-pyrroline-5-carboxylate dehydrogenase: Afer_1378.
(2) (S)-1-Pyrroline-5-carboxylate <=> L-Glutamate 5-semialdehyde. L-Glutamate 5-semialdehyde <=> (S)-1-Pyrroline-5-carboxylate + H2O (R03314). Non-enzymatic.
(3) L-Glutamate 5-semialdehyde <=> L-Glutamate. L-Glutamate 5-semialdehyde + NADP+ + H2O <=> L-Glutamate + NADPH + H+ (R13148, EC 1.2.1.88). Catalysed by RHH-type transcriptional regulator, proline utilization regulon repressor / proline dehydrogenase / delta 1-pyrroline-5-carboxylate dehydrogenase: Afer_1378.

[Citrate cycle (TCA cycle, Krebs cycle) (module M00009, partly present)]
(1) Acetyl-CoA + Oxaloacetate <=> Citrate. Reaction R00351 (Afer_1835, Afer_2022), as in step 1 of module M00010.
(2) Citrate <=> Isocitrate. Reaction R01325 (Afer_1408), as in step 2 of module M00010. Then: Reaction R01900 (Afer_1408), as in step 2 of module M00010. Alternatively: Reaction R01324 (Afer_1408), as in step 2 of module M00010.
(3) Isocitrate <=> 2-Oxoglutarate. Reaction R01899 (Afer_1881, Afer_1984), as in step 3 of module M00010. Then: Reaction R00268 (Afer_1881, Afer_1984), as in step 3 of module M00010. Alternatively: Reaction R00267 (Afer_1881, Afer_1984), as in step 3 of module M00010.
(4) 2-Oxoglutarate + Enzyme N6-(lipoyl)lysine => [Dihydrolipoyllysine-residue succinyltransferase] S-succinyldihydrolipoyllysine. Reaction R00621 then R03316 or R01700.
(5) [Dihydrolipoyllysine-residue succinyltransferase] S-succinyldihydrolipoyllysine => Succinyl-CoA + Enzyme N6-(dihydrolipoyl)lysine. Reaction R02570.
(6) Enzyme N6-(dihydrolipoyl)lysine <=> Enzyme N6-(lipoyl)lysine. Enzyme N6-(dihydrolipoyl)lysine + NAD+ <=> Enzyme N6-(lipoyl)lysine + NADH + H+ (R07618, EC 1.8.1.4). Catalysed by dihydrolipoyl dehydrogenase: Afer_0293, Afer_0717, Afer_0826.
(7) Succinyl-CoA <=> Succinate. ATP + Succinate + CoA <=> ADP + Orthophosphate + Succinyl-CoA (R00405, EC 6.2.1.5). Catalysed by succinyl-CoA synthetase alpha subunit: Afer_0320; succinyl-CoA synthetase beta subunit: Afer_0319.
(8) Succinate <=> Fumarate. Quinone + Succinate <=> Hydroquinone + Fumarate (R02164, EC 1.3.5.1). Catalysed by succinate dehydrogenase flavoprotein subunit: Afer_0312; succinate dehydrogenase iron-sulfur subunit: Afer_0313; succinate dehydrogenase cytochrome b subunit: Afer_0188; succinate dehydrogenase membrane anchor subunit: Afer_0187.
(9) Fumarate <=> (S)-Malate. (S)-Malate <=> Fumarate + H2O (R01082, EC 4.2.1.2). Catalysed by fumarate hydratase, class II: Afer_1786.
(10) (S)-Malate <=> Oxaloacetate. Reaction R00342 (Afer_1880), as in step 2 of module M00168.

[Cobalamin biosynthesis, anaerobic, uroporphyrinogen III => sirohydrochlorin => cobyrinate a,c-diamide (module M00924, partly present)]
(1) Uroporphyrinogen III <=> Precorrin 2. 2 S-Adenosyl-L-methionine + Uroporphyrinogen III <=> 2 S-Adenosyl-L-homocysteine + Precorrin 2 (R03194, EC 2.1.1.107). Catalysed by uroporphyrinogen III methyltransferase / synthase: Afer_0251.
(2) Precorrin 2 <=> Sirohydrochlorin. Reaction R03947.
(3) Sirohydrochlorin <=> Cobalt-sirohydrochlorin. Sirohydrochlorin + Cobalt ion <=> Cobalt-sirohydrochlorin + 2 H+ (R05807, EC 4.99.1.3). Catalysed by sirohydrochlorin cobaltochelatase: Afer_0799.
(4) Cobalt-sirohydrochlorin <=> Cobalt-factor III. Cobalt-sirohydrochlorin + S-Adenosyl-L-methionine <=> Cobalt-factor III + S-Adenosyl-L-homocysteine (R05808, EC 2.1.1.151). Catalysed by precorrin-2/cobalt-factor-2 C20-methyltransferase: Afer_0535.
(5) Cobalt-factor III <=> Cobalt-precorrin 4. S-Adenosyl-L-methionine + Cobalt-factor III + Reduced acceptor <=> S-Adenosyl-L-homocysteine + Cobalt-precorrin 4 + Acceptor (R11580, EC 2.1.1.272). Catalysed by cobalt-precorrin 5A hydrolase / cobalt-factor III methyltransferase / precorrin-3B C17-methyltransferase: Afer_0802.
(6) Cobalt-precorrin 4 <=> Cobalt-precorrin 5A. Cobalt-precorrin 4 + S-Adenosyl-L-methionine <=> Cobalt-precorrin 5A + S-Adenosyl-L-homocysteine (R05810, EC 2.1.1.271). Catalysed by precorrin-4/cobalt-precorrin-4 C11-methyltransferase: Afer_0806.
(7) Cobalt-precorrin 5A <=> Cobalt-precorrin 5B. Cobalt-precorrin 5A + H2O <=> Cobalt-precorrin 5B + Acetaldehyde (R07772, EC 3.7.1.12). Catalysed by cobalt-precorrin 5A hydrolase / cobalt-factor III methyltransferase / precorrin-3B C17-methyltransferase: Afer_0802.
(8) Cobalt-precorrin 5B <=> Cobalt-precorrin 6. Cobalt-precorrin 5B + S-Adenosyl-L-methionine <=> Cobalt-precorrin 6 + S-Adenosyl-L-homocysteine (R07773, EC 2.1.1.195). Catalysed by cobalt-precorrin-5B (C1)-methyltransferase: Afer_0807.
(9) Cobalt-precorrin 6 <=> Cobalt-dihydro-precorrin 6. Reaction R05812.
(10) Cobalt-dihydro-precorrin 6 <=> Cobalt-precorrin 7. Cobalt-dihydro-precorrin 6 + S-Adenosyl-L-methionine <=> Cobalt-precorrin 7 + S-Adenosyl-L-homocysteine + CO2 (R07774, EC 2.1.1.196). Catalysed by precorrin-6B C5,15-methyltransferase / cobalt-precorrin-6B C5,C15-methyltransferase: Afer_0808.
(11) Cobalt-precorrin 7 <=> Cobalt-precorrin 8. Cobalt-precorrin 7 + S-Adenosyl-L-methionine <=> Cobalt-precorrin 8 + S-Adenosyl-L-homocysteine (R07775, EC 2.1.1.289). Catalysed by precorrin-6B C5,15-methyltransferase / cobalt-precorrin-6B C5,C15-methyltransferase: Afer_0808.
(12) Cobalt-precorrin 8 <=> Cobyrinate (R05814, EC 5.4.99.60). Catalysed by precorrin-8X/cobalt-precorrin-8 methylmutase: Afer_0800.
(13) Cobyrinate <=> Cob(II)yrinate a,c diamide. Cobyrinate + 2 L-Glutamine + 2 ATP + 2 H2O <=> Cob(II)yrinate a,c diamide + 2 L-Glutamate + 2 ADP + 2 Orthophosphate (R05815, EC 6.3.5.11). Catalysed by cobyrinic acid a,c-diamide synthase: Afer_0805.

[Tetrahydrofolate biosynthesis, GTP => THF (module M00126, partly present)]
(1) GTP <=> Formamidopyrimidine nucleoside triphosphate. GTP + H2O <=> Formamidopyrimidine nucleoside triphosphate (R00428, EC 3.5.4.16). Catalysed by GTP cyclohydrolase IA: Afer_1912.
(2) Formamidopyrimidine nucleoside triphosphate <=> 2,5-Diaminopyrimidine nucleoside triphosphate. Formamidopyrimidine nucleoside triphosphate + H2O <=> 2,5-Diaminopyrimidine nucleoside triphosphate + Formate (R05046, EC 3.5.4.16). Catalysed by GTP cyclohydrolase IA: Afer_1912.
(3) 2,5-Diaminopyrimidine nucleoside triphosphate <=> 2,5-Diamino-6-(5'-triphosphoryl-3',4'-trihydroxy-2'-oxopentyl)-amino-4-oxopyrimidine (R05048, EC 3.5.4.16). Catalysed by GTP cyclohydrolase IA: Afer_1912.
(4) 2,5-Diamino-6-(5'-triphosphoryl-3',4'-trihydroxy-2'-oxopentyl)-amino-4-oxopyrimidine <=> 7,8-Dihydroneopterin 3'-triphosphate. 7,8-Dihydroneopterin 3'-triphosphate + H2O <=> 2,5-Diamino-6-(5'-triphosphoryl-3',4'-trihydroxy-2'-oxopentyl)-amino-4-oxopyrimidine (R04639, EC 3.5.4.16). Catalysed by GTP cyclohydrolase IA: Afer_1912.
(5) 7,8-Dihydroneopterin 3'-triphosphate <=> Dihydroneopterin phosphate. Reaction R04638.
(6) Dihydroneopterin phosphate <=> 7,8-Dihydroneopterin. Reaction R04621.
(7) 7,8-Dihydroneopterin <=> 6-(Hydroxymethyl)-7,8-dihydropterin. 7,8-Dihydroneopterin <=> Glycolaldehyde + 6-(Hydroxymethyl)-7,8-dihydropterin (R03504, EC 4.1.2.25). Catalysed by 7,8-dihydroneopterin aldolase/epimerase/oxygenase: Afer_1910.
(8) 6-(Hydroxymethyl)-7,8-dihydropterin <=> 6-Hydroxymethyl-7,8-dihydropterin diphosphate. ATP + 6-(Hydroxymethyl)-7,8-dihydropterin <=> AMP + 6-Hydroxymethyl-7,8-dihydropterin diphosphate (R03503, EC 2.7.6.3). Catalysed by 2-amino-4-hydroxy-6-hydroxymethyldihydropteridine diphosphokinase: Afer_1909.
(9) From the product of step 7: 6-(Hydroxymethyl)-7,8-dihydropterin <=> Dihydropteroate. 6-(Hydroxymethyl)-7,8-dihydropterin + 4-Aminobenzoate <=> Dihydropteroate + H2O (R03066, EC 2.5.1.15). Catalysed by dihydropteroate synthase: Afer_1911.
(10) From the product of step 8: 6-Hydroxymethyl-7,8-dihydropterin diphosphate <=> Dihydropteroate. 6-Hydroxymethyl-7,8-dihydropterin diphosphate + 4-Aminobenzoate <=> Diphosphate + Dihydropteroate (R03067, EC 2.5.1.15). Catalysed by dihydropteroate synthase: Afer_1911.
(11) Dihydropteroate <=> Dihydrofolate. ATP + Dihydropteroate + L-Glutamate <=> ADP + Orthophosphate + Dihydrofolate (R02237, EC 6.3.2.12, 6.3.2.17). Catalysed by dihydrofolate synthase / folylpolyglutamate synthase: Afer_0764.
(12) Dihydrofolate <=> Tetrahydrofolate. Reaction R00936 or R00939.

[Heme biosynthesis, plants and bacteria, glutamate => heme (module M00121, partly present)]
(1) L-Glutamate <=> L-Glutamyl-tRNA(Glu). tRNA(Glu) + L-Glutamate + ATP <=> L-Glutamyl-tRNA(Glu) + Diphosphate + AMP (R05578, EC 6.1.1.17). Catalysed by glutamyl-tRNA synthetase: Afer_1528.
(2) L-Glutamyl-tRNA(Glu) <=> (S)-4-Amino-5-oxopentanoate. Reaction R04109 (Afer_0249), as in step 1 of module M00926.
(3) (S)-4-Amino-5-oxopentanoate <=> 5-Aminolevulinate. Reaction R02272 (Afer_0253, Afer_1983), as in step 2 of module M00926.
(4) 5-Aminolevulinate <=> Porphobilinogen. Reaction R00036 (Afer_0252), as in step 3 of module M00926.
(5) Porphobilinogen <=> Hydroxymethylbilane. Reaction R00084 (Afer_0250), as in step 4 of module M00926.
(6) Hydroxymethylbilane <=> Uroporphyrinogen III. Reaction R03165 (Afer_0251), as in step 5 of module M00926.
(7) Uroporphyrinogen III <=> Coproporphyrinogen III. Reaction R03197 (Afer_1830), as in step 6 of module M00926.
(8) Coproporphyrinogen III <=> Protoporphyrinogen IX. Reaction R03220 or R06895.
(9) Protoporphyrinogen IX <=> Protoporphyrin. Protoporphyrinogen IX + 3 Oxygen <=> Protoporphyrin + 3 Hydrogen peroxide (R03222, EC 1.3.3.4). Catalysed by protoporphyrinogen/coproporphyrinogen III oxidase: Afer_1831.
(10) Protoporphyrin <=> Heme. Protoporphyrin + Fe2+ <=> Heme + 2 H+ (R00310, EC 4.98.1.1). Catalysed by protoporphyrin/coproporphyrin ferrochelatase: Afer_1519.

[Cobalamin biosynthesis, cobyrinate a,c-diamide => cobalamin (module M00122, partly present)]
(1) Cob(II)yrinate a,c diamide <=> Adenosyl cobyrinate a,c diamide. 2 ATP + 2 Cob(II)yrinate a,c diamide + [Reduced NADPH---hemoprotein reductase] <=> 2 Triphosphate + 2 Adenosyl cobyrinate a,c diamide + [Oxidized NADPH---hemoprotein reductase] (R12184, EC 2.5.1.17). Catalysed by cob(I)alamin adenosyltransferase: Afer_0722; cob(I)alamin adenosyltransferase: Afer_0804.
(2) Adenosyl cobyrinate a,c diamide <=> Adenosyl cobyrinate hexaamide. Adenosyl cobyrinate a,c diamide + 4 L-Glutamine + 4 ATP + 4 H2O <=> Adenosyl cobyrinate hexaamide + 4 L-Glutamate + 4 Orthophosphate + 4 ADP (R05225, EC 6.3.5.10). Catalysed by adenosylcobyric acid synthase: Afer_0815.
(3) Adenosyl cobyrinate hexaamide <=> Adenosyl cobinamide. ATP + Adenosyl cobyrinate hexaamide + (R)-1-Aminopropan-2-ol <=> ADP + Orthophosphate + Adenosyl cobinamide (R07302, EC 6.3.1.10). Catalysed by adenosylcobinamide-phosphate synthase: Afer_0538.
(4) Adenosyl cobinamide <=> Adenosyl cobinamide phosphate. Adenosyl cobinamide + ATP <=> Adenosyl cobinamide phosphate + ADP (R05221, EC 2.7.1.156). Catalysed by adenosylcobinamide kinase / adenosylcobinamide-phosphate guanylyltransferase: Afer_0536. Alternatively: Adenosyl cobinamide + GTP <=> Adenosyl cobinamide phosphate + GDP (R06558, EC 2.7.1.156). Catalysed by adenosylcobinamide kinase / adenosylcobinamide-phosphate guanylyltransferase: Afer_0536.
* Alternative to steps 3-4: Adenosyl cobyrinate hexaamide <=> Adenosyl cobinamide phosphate. Adenosyl cobyrinate hexaamide + D-1-Aminopropan-2-ol O-phosphate + ATP <=> Adenosyl cobinamide phosphate + ADP + Orthophosphate (R06529, EC 6.3.1.10). Catalysed by adenosylcobinamide-phosphate synthase: Afer_0538.
(5) Adenosyl cobinamide phosphate <=> Adenosine-GDP-cobinamide. Adenosyl cobinamide phosphate + GTP <=> Adenosine-GDP-cobinamide + Diphosphate (R05222, EC 2.7.7.62). Catalysed by adenosylcobinamide kinase / adenosylcobinamide-phosphate guanylyltransferase: Afer_0536.
(6) New starting compound: Dimethylbenzimidazole <=> N1-(5-Phospho-alpha-D-ribosyl)-5,6-dimethylbenzimidazole. Nicotinate D-ribonucleotide + Dimethylbenzimidazole <=> Nicotinate + N1-(5-Phospho-alpha-D-ribosyl)-5,6-dimethylbenzimidazole + H+ (R04148, EC 2.4.2.21). Catalysed by nicotinate-nucleotide--dimethylbenzimidazole phosphoribosyltransferase: Afer_1832.
(7) N1-(5-Phospho-alpha-D-ribosyl)-5,6-dimethylbenzimidazole <=> alpha-Ribazole. Reaction R04594.
(8) Adenosine-GDP-cobinamide + alpha-Ribazole <=> Cobamide coenzyme. Cobamide coenzyme + GMP <=> Adenosine-GDP-cobinamide + alpha-Ribazole (R05223, EC 2.7.8.26). Catalysed by adenosylcobinamide-GDP ribazoletransferase: Afer_0537.

[Riboflavin biosynthesis, plants and bacteria, GTP => riboflavin/FMN/FAD (module M00125, partly present)]
(1) GTP <=> 2,5-Diamino-6-(5-phospho-D-ribosylamino)pyrimidin-4(3H)-one. GTP + 4 H2O <=> Formate + 2,5-Diamino-6-(5-phospho-D-ribosylamino)pyrimidin-4(3H)-one + 2 Orthophosphate (R00425, EC 3.5.4.25). Catalysed by 3,4-dihydroxy 2-butanone 4-phosphate synthase / GTP cyclohydrolase II: Afer_1683.
(2) 2,5-Diamino-6-(5-phospho-D-ribosylamino)pyrimidin-4(3H)-one <=> 5-Amino-6-(5'-phosphoribosylamino)uracil. 2,5-Diamino-6-(5-phospho-D-ribosylamino)pyrimidin-4(3H)-one + H2O <=> 5-Amino-6-(5'-phosphoribosylamino)uracil + Ammonia (R03459, EC 3.5.4.26). Catalysed by diaminohydroxyphosphoribosylaminopyrimidine deaminase / 5-amino-6-(5-phosphoribosylamino)uracil reductase: Afer_1685.
(3) 5-Amino-6-(5'-phosphoribosylamino)uracil <=> 5-Amino-6-(5'-phospho-D-ribitylamino)uracil. 5-Amino-6-(5'-phospho-D-ribitylamino)uracil + NADP+ <=> 5-Amino-6-(5'-phosphoribosylamino)uracil + NADPH + H+ (R03458, EC 1.1.1.193). Catalysed by diaminohydroxyphosphoribosylaminopyrimidine deaminase / 5-amino-6-(5-phosphoribosylamino)uracil reductase: Afer_1685.
(4) 5-Amino-6-(5'-phospho-D-ribitylamino)uracil <=> 5-Amino-6-(1-D-ribitylamino)uracil. Reaction R07280.
(5) New starting compound: D-Ribulose 5-phosphate <=> L-3,4-Dihydroxybutan-2-one 4-phosphate. D-Ribulose 5-phosphate <=> L-3,4-Dihydroxybutan-2-one 4-phosphate + Formate (R07281, EC 4.1.99.12). Catalysed by 3,4-dihydroxy 2-butanone 4-phosphate synthase / GTP cyclohydrolase II: Afer_1683.
(6) 5-Amino-6-(1-D-ribitylamino)uracil + L-3,4-Dihydroxybutan-2-one 4-phosphate <=> 6,7-Dimethyl-8-(D-ribityl)lumazine. 5-Amino-6-(1-D-ribitylamino)uracil + L-3,4-Dihydroxybutan-2-one 4-phosphate <=> 6,7-Dimethyl-8-(D-ribityl)lumazine + 2 H2O + Orthophosphate (R04457, EC 2.5.1.78). Catalysed by 6,7-dimethyl-8-ribityllumazine synthase: Afer_1682.
(7) 6,7-Dimethyl-8-(D-ribityl)lumazine <=> Riboflavin. 2 6,7-Dimethyl-8-(D-ribityl)lumazine <=> Riboflavin + 5-Amino-6-(1-D-ribitylamino)uracil (R00066, EC 2.5.1.9). Catalysed by riboflavin synthase: Afer_1684.
(8) Riboflavin <=> FMN. ATP + Riboflavin <=> ADP + FMN (R00549, EC 2.7.1.26). Catalysed by riboflavin kinase / FMN adenylyltransferase: Afer_0641.
(9) FMN <=> FAD. ATP + FMN <=> Diphosphate + FAD (R00161, EC 2.7.7.2). Catalysed by riboflavin kinase / FMN adenylyltransferase: Afer_0641.

[Histidine biosynthesis, PRPP => histidine (module M00026, partly present)]
(1) 5-Phospho-alpha-D-ribose 1-diphosphate <=> 1-(5-Phospho-D-ribosyl)-ATP. 1-(5-Phospho-D-ribosyl)-ATP + Diphosphate <=> ATP + 5-Phospho-alpha-D-ribose 1-diphosphate (R01071, EC 2.4.2.17). Catalysed by ATP phosphoribosyltransferase: Afer_1681.
(2) 1-(5-Phospho-D-ribosyl)-ATP <=> Phosphoribosyl-AMP. Reaction R04035.
(3) Phosphoribosyl-AMP <=> 5-(5-Phospho-D-ribosylaminoformimino)-1-(5-phosphoribosyl)-imidazole-4-carboxamide. Reaction R04037.
(4) 5-(5-Phospho-D-ribosylaminoformimino)-1-(5-phosphoribosyl)-imidazole-4-carboxamide <=> N-(5'-Phospho-D-1'-ribulosylformimino)-5-amino-1-(5''-phospho-D-ribosyl)-4-imidazolecarboxamide (R04640, EC 5.3.1.16). Catalysed by phosphoribosylformimino-5-aminoimidazole carboxamide ribotide isomerase: Afer_1107.
(5) N-(5'-Phospho-D-1'-ribulosylformimino)-5-amino-1-(5''-phospho-D-ribosyl)-4-imidazolecarboxamide <=> D-erythro-1-(Imidazol-4-yl)glycerol 3-phosphate. N-(5'-Phospho-D-1'-ribulosylformimino)-5-amino-1-(5''-phospho-D-ribosyl)-4-imidazolecarboxamide + L-Glutamine <=> D-erythro-1-(Imidazol-4-yl)glycerol 3-phosphate + 1-(5'-Phosphoribosyl)-5-amino-4-imidazolecarboxamide + L-Glutamate (R04558, EC 4.3.2.10). Catalysed by imidazole glycerol-phosphate synthase subunit HisF: Afer_1106; imidazole glycerol-phosphate synthase subunit HisH: Afer_1108.
(6) D-erythro-1-(Imidazol-4-yl)glycerol 3-phosphate <=> 3-(Imidazol-4-yl)-2-oxopropyl phosphate. D-erythro-1-(Imidazol-4-yl)glycerol 3-phosphate <=> 3-(Imidazol-4-yl)-2-oxopropyl phosphate + H2O (R03457, EC 4.2.1.19). Catalysed by imidazoleglycerol-phosphate dehydratase: Afer_1109.
(7) 3-(Imidazol-4-yl)-2-oxopropyl phosphate <=> L-Histidinol phosphate. L-Histidinol phosphate + 2-Oxoglutarate <=> 3-(Imidazol-4-yl)-2-oxopropyl phosphate + L-Glutamate (R03243, EC 2.6.1.9). Catalysed by histidinol-phosphate aminotransferase: Afer_1110.
(8) L-Histidinol phosphate <=> L-Histidinol. L-Histidinol phosphate + H2O <=> L-Histidinol + Orthophosphate (R03013, EC 3.1.3.15). Catalysed by histidinol-phosphatase (PHP family): Afer_0351.
(9) L-Histidinol <=> L-Histidinal. L-Histidinol + NAD+ <=> L-Histidinal + NADH + H+ (R03012, EC 1.1.1.23). Catalysed by histidinol dehydrogenase: Afer_1111.
(10) L-Histidinal <=> L-Histidine. L-Histidinal + H2O + NAD+ <=> L-Histidine + NADH + H+ (R01163, EC 1.1.1.23). Catalysed by histidinol dehydrogenase: Afer_1111.

[Deoxyribonucleotide biosynthesis, ADP/GDP/CDP/UDP => dATP/dGTP/dCTP/dUTP (module M00053, partly present)]
(1) ADP <=> dADP. dADP + Thioredoxin disulfide + H2O <=> Thioredoxin + ADP (R02017, EC 1.17.4.1). Catalysed by ribonucleoside-diphosphate reductase alpha chain: Afer_1025.
(2) dADP <=> dATP. ATP + dADP <=> ADP + dATP (R01137, EC 2.7.4.6). Catalysed by nucleoside-diphosphate kinase: Afer_0765.
(3) New starting compound: GDP <=> dGDP. dGDP + Thioredoxin disulfide + H2O <=> GDP + Thioredoxin (R02019, EC 1.17.4.1). Catalysed by ribonucleoside-diphosphate reductase alpha chain: Afer_1025.
(4) dGDP <=> dGTP. ATP + dGDP <=> ADP + dGTP (R01857, EC 2.7.4.6). Catalysed by nucleoside-diphosphate kinase: Afer_0765.
(5) New starting compound: CDP <=> dCDP. dCDP + Thioredoxin disulfide + H2O <=> Thioredoxin + CDP (R02024, EC 1.17.4.1). Catalysed by ribonucleoside-diphosphate reductase alpha chain: Afer_1025.
(6) dCDP <=> dCTP. ATP + dCDP <=> ADP + dCTP (R02326, EC 2.7.4.6). Catalysed by nucleoside-diphosphate kinase: Afer_0765.
(7) New starting compound: UDP <=> dUDP. dUDP + Thioredoxin disulfide + H2O <=> Thioredoxin + UDP (R02018, EC 1.17.4.1). Catalysed by ribonucleoside-diphosphate reductase alpha chain: Afer_1025.
(8) dUDP <=> dUTP. ATP + dUDP <=> ADP + dUTP (R02331, EC 2.7.4.6). Catalysed by nucleoside-diphosphate kinase: Afer_0765.

[C5 isoprenoid biosynthesis, non-mevalonate pathway (module M00096, partly present)]
(1) D-Glyceraldehyde 3-phosphate + Pyruvate <=> 1-Deoxy-D-xylulose 5-phosphate. Pyruvate + D-Glyceraldehyde 3-phosphate <=> 1-Deoxy-D-xylulose 5-phosphate + CO2 (R05636, EC 2.2.1.7). Catalysed by 1-deoxy-D-xylulose-5-phosphate synthase: Afer_0479.
(2) 1-Deoxy-D-xylulose 5-phosphate <=> 2-C-Methyl-D-erythritol 4-phosphate. 2-C-Methyl-D-erythritol 4-phosphate + NADP+ <=> 1-Deoxy-D-xylulose 5-phosphate + NADPH + H+ (R05688, EC 1.1.1.267). Catalysed by 1-deoxy-D-xylulose-5-phosphate reductoisomerase: Afer_0631.
